ARA (lmarmiesse/TIMViz): arginine biosynthesis I
Organism: Arabidopsis thaliana
9 reactions and 18 genes.

reaction | equation | compartment | EC | gene rule | PMID
CARBPSYN_RXN: CARBPSYN-RXN | L-glutamine + H2O + bicarbonate + 2 ATP -> 2 H+ + carbamoyl-phosphate + 2 ADP + L-glutamate + pI | cytosol | 6.3.5.5 | CARA or CARB or CARA or GQT-2431 or CARA or CARB or CARA or GQT-2431 or CARA or CARB or CARA or GQT-2431 | -
ORNCARBAMTRANSFER_RXN: ORNCARBAMTRANSFER-RXN | carbamoyl-phosphate + L-ornithine <-> H+ + L-citrulline + pI | cytosol | 2.1.3.3 | unknown gene or OTC or unknown gene or OTC or unknown gene or OTC or unknown gene or OTC or unknown gene or OTC or unknown gene or OTC | -
ARGSUCCINSYN_RXN: ARGSUCCINSYN-RXN | ATP + L-citrulline + L-aspartate -> H+ + L-arginino-succinate + diphosphate + AMP | cytosol | 6.3.4.5 | AT4G24830 or GQT-28 or AT4G24830 or GQT-28 or AT4G24830 or GQT-28 or AT4G24830 or GQT-28 | -
ARGSUCCINLYA_RXN: ARGSUCCINLYA-RXN | L-arginino-succinate -> L-arginine + fumarate | cytosol | 4.3.2.1 | AT5G10920 or unknown gene or AT5G10920 or unknown gene or AT5G10920 or unknown gene or AT5G10920 or unknown gene | -
N_ACETYLGLUTPREDUCT_RXN: N-ACETYLGLUTPREDUCT-RXN | H+ + N-acetylglutamyl-phosphate + NADPH -> N-acetyl-L-glutamate 5-semialdehyde + pI + NADP+ | cytosol | 1.2.1.38 | AT2G19940 or GQT-2201 or AT2G19940 or GQT-2201 | -
ACETYLORNTRANSAM_RXN: ACETYLORNTRANSAM-RXN | L-glutamate + N-acetyl-L-glutamate 5-semialdehyde -> 2-oxoglutarate + N-acetyl-L-ornithine | cytosol | 2.6.1.11 | WIN1 or WIN1 | -
ACETYLORNDEACET_RXN: ACETYLORNDEACET-RXN | H2O + N-acetyl-L-ornithine -> acetate + L-ornithine | cytosol | 3.5.1.16 | AT4G17830 or GQT-1022 | -
N_ACETYLTRANSFER_RXN: N-ACETYLTRANSFER-RXN | acetyl-CoA + L-glutamate -> H+ + coenzyme A + N-acetyl-L-glutamate | cytosol | 2.3.1.1 | AT2G37500 or GQT-2691 or GQT-851 or NAGS1 or NAGS2 or AT2G37500 or GQT-2691 or GQT-851 or NAGS1 or NAGS2 | -
ACETYLGLUTKIN_RXN: ACETYLGLUTKIN-RXN | N-acetyl-L-glutamate + ATP -> N-acetylglutamyl-phosphate + ADP | cytosol | 2.7.2.8 | NAGK or NAGK | -